A KEGG organism pathway
Organism: Actinomadura graeca (Prokaryotes > Bacteria > Actinomycetota > Actinomadura)
The steps and any description are KEGG's general ones. This genome's genes are matched to them by orthology.
Only part of this genome's gene assignments is listed here. (part 2 of 2)

[Further reactions]
- Ultra-long-chain mono-unsaturated trans-2-enoyl-[acyl-carrier protein] <=> Ultra-long-chain mono-unsaturated acyl-[acyl-carrier protein]. Ultra-long-chain mono-unsaturated acyl-[acyl-carrier protein] + NAD+ <=> Ultra-long-chain mono-unsaturated trans-2-enoyl-[acyl-carrier protein] + NADH + H+ (R13269, EC 1.3.1.118). Catalysed by meromycolic acid enoyl-[acyl-carrier protein] reductase: fabI (AGRA3207_000536).
- Ultra-long-chain di-unsaturated trans-2-enoyl-[acyl-carrier protein] <=> Ultra-long-chain di-unsaturated acyl-[acyl-carrier protein]. Ultra-long-chain di-unsaturated acyl-[acyl-carrier protein] + NAD+ <=> Ultra-long-chain di-unsaturated trans-2-enoyl-[acyl-carrier protein] + NADH + H+ (R13273, EC 1.3.1.118). Catalysed by meromycolic acid enoyl-[acyl-carrier protein] reductase: fabI.
- Malonyl-CoA <=> 3,5-Dihydroxyphenylacetyl-CoA. 4 Malonyl-CoA <=> 3,5-Dihydroxyphenylacetyl-CoA + 3 CoA + 4 CO2 + H2O (R06625, EC 2.3.1.246). Catalysed by 3,5-dihydroxyphenylacetyl-CoA synthase: AGRA3207_002330.
- Propanoyl-CoA + Malonyl-CoA <=> 3,5,7,9,11,13,15,17,19-Nonaoxo-henicosanoyl-[acp]. Propanoyl-CoA + 9 Malonyl-CoA + Acyl-carrier protein <=> 3,5,7,9,11,13,15,17,19-Nonaoxo-henicosanoyl-[acp] + 9 CO2 + 9 CoA (R06644, EC 2.3.1.-). Catalysed by minimal PKS ketosynthase (KS/KS alpha): AGRA3207_002371; minimal PKS acyl carrier protein: AGRA3207_004548.
- Acetyl-CoA <=> Malonyl-CoA. ATP + Acetyl-CoA + HCO3- <=> ADP + Orthophosphate + Malonyl-CoA (R00742, EC 6.4.1.2). Catalysed by acetyl-CoA carboxylase, biotin carboxylase subunit: AGRA3207_001924, AGRA3207_002374, AGRA3207_006017; acetyl-CoA carboxylase biotin carboxyl carrier protein: AGRA3207_001925, AGRA3207_002375; acetyl-CoA/propionyl-CoA/long-chain acyl-CoA carboxylase, biotin carboxylase, biotin carboxyl carrier protein: AGRA3207_003048, AGRA3207_004554.
- Acetaldehyde <=> Acetate. Acetaldehyde + NAD+ + H2O <=> Acetate + NADH + H+ (R00710, EC 1.2.1.3). Catalysed by aldehyde dehydrogenase (NAD+): AGRA3207_001914, AGRA3207_005401.
- Acetate <=> Acetyl-CoA. ATP + Acetate + CoA <=> AMP + Diphosphate + Acetyl-CoA (R00235, EC 6.2.1.1). Catalysed by acetyl-CoA synthetase: acs (AGRA3207_004273), AGRA3207_004393.
- Propanoyl-CoA + Acetyl-CoA <=> 2-Methylacetoacetyl-CoA. Propanoyl-CoA + Acetyl-CoA <=> CoA + 2-Methylacetoacetyl-CoA (R00927, EC 2.3.1.16). Catalysed by acetyl-CoA acyltransferase: AGRA3207_002557.
- cis-beta-D-Glucosyl-2-hydroxycinnamate <=> cis-2-Hydroxycinnamate. cis-beta-D-Glucosyl-2-hydroxycinnamate + H2O <=> cis-2-Hydroxycinnamate + D-Glucose (R04998, EC 3.2.1.21). Catalysed by beta-glucosidase: AGRA3207_003355; beta-glucosidase: AGRA3207_004321.
- Malonyl-CoA <=> Dodecanoyl-[acyl-carrier protein]. Malonyl-CoA + Acetyl-CoA <=> Dodecanoyl-[acyl-carrier protein] (R11671). Catalysed by 3-oxoacyl-[acyl-carrier protein] reductase: AGRA3207_000537, AGRA3207_000854, fabG (AGRA3207_002233), AGRA3207_002384, AGRA3207_005104; [acyl-carrier-protein] S-malonyltransferase: AGRA3207_000380, AGRA3207_001556.
- L-Aspartate <=> Oxaloacetate. L-Aspartate + 2-Oxoglutarate <=> Oxaloacetate + L-Glutamate (R00355, EC 2.6.1.1). Catalysed by aspartate aminotransferase: AGRA3207_007687.
- Phosphoenolpyruvate + Glycerone <=> Pyruvate + Glycerone phosphate (R01012, EC 2.7.1.121). Catalysed by phosphoenolpyruvate---glycerone phosphotransferase subunit DhaK: dhaK (AGRA3207_003112).
- Glycerone phosphate <=> sn-Glycerol 1-phosphate. sn-Glycerol 1-phosphate + NAD+ <=> Glycerone phosphate + NADH + H+ (R05679, EC 1.1.1.261). Catalysed by glycerol-1-phosphate dehydrogenase [NAD(P)+]: AGRA3207_002994.
- Glycerone phosphate <=> sn-Glycerol 1-phosphate. sn-Glycerol 1-phosphate + NADP+ <=> Glycerone phosphate + NADPH + H+ (R05680, EC 1.1.1.261). Catalysed by glycerol-1-phosphate dehydrogenase [NAD(P)+]: AGRA3207_002994.
- Pyruvate <=> Phosphoenolpyruvate. ATP + Pyruvate <=> ADP + Phosphoenolpyruvate (R00200, EC 2.7.1.40). Catalysed by pyruvate kinase: pyk (AGRA3207_006951).
- Pyruvate <=> Acetyl-CoA. Pyruvate + CoA + NAD+ <=> Acetyl-CoA + CO2 + NADH + H+ (R00209, EC 1.2.1.104). Catalysed by pyruvate dehydrogenase E1 component subunit alpha: pdhA (AGRA3207_001351); pyruvate dehydrogenase E1 component subunit beta: AGRA3207_001352; pyruvate dehydrogenase E1 component: aceE (AGRA3207_001530); dihydrolipoyl dehydrogenase: lpdA; pyruvate dehydrogenase E2 component (dihydrolipoyllysine-residue acetyltransferase): AGRA3207_001353, sucB (AGRA3207_006699).
- Pyruvate <=> Acetyl-CoA. 2 Reduced ferredoxin + Acetyl-CoA + CO2 + 2 H+ <=> 2 Oxidized ferredoxin + Pyruvate + CoA (R01196, EC 1.2.7.11). Catalysed by 2-oxoglutarate/2-oxoacid ferredoxin oxidoreductase subunit alpha: AGRA3207_004776; 2-oxoglutarate/2-oxoacid ferredoxin oxidoreductase subunit beta: AGRA3207_004775.
- Oxaloacetate <=> Phosphoenolpyruvate. GTP + Oxaloacetate <=> GDP + Phosphoenolpyruvate + CO2 (R00431, EC 4.1.1.32). Catalysed by phosphoenolpyruvate carboxykinase (GTP): AGRA3207_007009.
- Oxaloacetate <=> Phosphoenolpyruvate. ITP + Oxaloacetate <=> IDP + Phosphoenolpyruvate + CO2 (R00726, EC 4.1.1.32). Catalysed by phosphoenolpyruvate carboxykinase (GTP): AGRA3207_007009.
- Sinapyl alcohol <=> Syringyl lignin (R03919, EC 1.11.1.21). Catalysed by catalase-peroxidase: katG (AGRA3207_004505).
- Dopamine <=> 3,4-Dihydroxyphenylacetaldehyde. Dopamine + H2O + Oxygen <=> 3,4-Dihydroxyphenylacetaldehyde + Ammonia + Hydrogen peroxide (R04300, EC 1.4.3.21, 1.4.3.4). Catalysed by monoamine oxidase: AGRA3207_004765; primary-amine oxidase: AGRA3207_002265.
- 3-(4-Hydroxyphenyl)pyruvate <=> (S)-4-Hydroxymandelate. 3-(4-Hydroxyphenyl)pyruvate + Oxygen <=> (S)-4-Hydroxymandelate + CO2 (R06632, EC 1.13.11.46). Catalysed by 4-hydroxymandelate synthase: AGRA3207_007458.
- 4-Hydroxyphenylglyoxylate <=> L-4-Hydroxyphenylglycine. 4-Hydroxyphenylglyoxylate + L-Tyrosine <=> L-4-Hydroxyphenylglycine + 3-(4-Hydroxyphenyl)pyruvate (R06626, EC 2.6.1.103). Catalysed by (S)-3,5-dihydroxyphenylglycine transaminase: AGRA3207_002323.
- L-Tyrosine <=> 3-(4-Hydroxyphenyl)pyruvate. L-Tyrosine + 2-Oxoglutarate <=> 3-(4-Hydroxyphenyl)pyruvate + L-Glutamate (R00734, EC 2.6.1.1). Catalysed by aspartate aminotransferase: AGRA3207_007687.
- Coniferyl alcohol <=> Guaiacyl lignin (R02596, EC 1.11.1.21). Catalysed by catalase-peroxidase: katG.
- 4-Coumaryl alcohol <=> p-Hydroxyphenyl lignin (R04007, EC 1.11.1.21). Catalysed by catalase-peroxidase: katG.
- Isopentenyl diphosphate + Geranyl diphosphate <=> 2-cis,6-trans-Farnesyl diphosphate. Geranyl diphosphate + Isopentenyl diphosphate <=> 2-cis,6-trans-Farnesyl diphosphate + Diphosphate (R08528, EC 2.5.1.68). Catalysed by short-chain Z-isoprenyl diphosphate synthase: AGRA3207_005760.
- 2-cis,6-trans-Farnesyl diphosphate <=> trans,polycis-Polyprenyl diphosphate. 2-cis,6-trans-Farnesyl diphosphate + n Isopentenyl diphosphate <=> n Diphosphate + trans,polycis-Polyprenyl diphosphate (R09731, EC 2.5.1.88). Catalysed by trans,polycis-polyprenyl diphosphate synthase: AGRA3207_006527.
- Dimethylallyl diphosphate <=> tRNA containing 6-isopentenyladenosine. Dimethylallyl diphosphate + tRNA adenine <=> Diphosphate + tRNA containing 6-isopentenyladenosine (R01122, EC 2.5.1.75). Catalysed by tRNA dimethylallyltransferase: miaA (AGRA3207_006471).
- Dimethylallyl diphosphate <=> 1-Hydroxy-2-methyl-2-butenyl 4-diphosphate. Dimethylallyl diphosphate + 2 Oxidized ferredoxin + H2O <=> 1-Hydroxy-2-methyl-2-butenyl 4-diphosphate + 2 Reduced ferredoxin + 2 H+ (R08210, EC 1.17.7.4). Catalysed by 4-hydroxy-3-methylbut-2-en-1-yl diphosphate reductase: AGRA3207_005780.
- 2,3-Dihydroxybenzoate <=> Enterochelin. 6 ATP + 3 2,3-Dihydroxybenzoate + 3 L-Serine <=> Enterochelin + 6 AMP + 6 Diphosphate (R07644, EC 6.3.2.14). Catalysed by enterobactin synthetase component D / holo-[acyl-carrier protein] synthase: AGRA3207_000080.
- 2-Oxoglutarate <=> Succinyl-CoA. 2 Reduced ferredoxin + Succinyl-CoA + CO2 + 2 H+ <=> 2 Oxidized ferredoxin + 2-Oxoglutarate + CoA (R01197, EC 1.2.7.11, 1.2.7.3). Catalysed by 2-oxoglutarate/2-oxoacid ferredoxin oxidoreductase subunit alpha: AGRA3207_004776; 2-oxoglutarate/2-oxoacid ferredoxin oxidoreductase subunit beta: AGRA3207_004775.
- 2-Oxoglutarate <=> Succinyl-CoA. 2-Oxoglutarate + CoA + NAD+ <=> Succinyl-CoA + CO2 + NADH + H+ (R08549, EC 1.2.1.105). Catalysed by dihydrolipoyl dehydrogenase: lpdA; multifunctional 2-oxoglutarate metabolism enzyme: AGRA3207_006045.
- L-Glutamate <=> 2-Oxoglutarate. 2 L-Glutamate + NADP+ <=> L-Glutamine + 2-Oxoglutarate + NADPH + H+ (R00114, EC 1.4.1.13). Catalysed by glutamate synthase (NADPH) large chain: gltB (AGRA3207_006946).
- L-Glutamate <=> L-Glutamyl 5-phosphate. ATP + L-Glutamate <=> ADP + L-Glutamyl 5-phosphate (R00239, EC 2.7.2.11). Catalysed by glutamate 5-kinase: AGRA3207_001703.
- L-Glutamate <=> N-Acetyl-L-glutamate. Acetyl-CoA + L-Glutamate <=> CoA + N-Acetyl-L-glutamate (R00259, EC 2.3.1.1). Catalysed by glutamate N-acetyltransferase / amino-acid N-acetyltransferase: argJ (AGRA3207_000701).
- N-Acetyl-L-glutamate <=> N-Acetyl-L-glutamate 5-phosphate. ATP + N-Acetyl-L-glutamate <=> ADP + N-Acetyl-L-glutamate 5-phosphate (R02649, EC 2.7.2.8). Catalysed by acetylglutamate kinase: argB (AGRA3207_000700).
- L-Glutamate + L-Aspartate 4-semialdehyde <=> 2-Oxoglutarate + L-2,4-Diaminobutanoate (R06977, EC 2.6.1.76). Catalysed by diaminobutyrate-2-oxoglutarate transaminase: ectB (AGRA3207_006986).
- Uroporphyrinogen I <=> Coproporphyrinogen I. Uroporphyrinogen I <=> Coproporphyrinogen I + 4 CO2 (R04972, EC 4.1.1.37). Catalysed by uroporphyrinogen decarboxylase: hemE.
- Coproporphyrinogen III <=> Coproporphyrin III. Coproporphyrinogen III + 3 Oxygen <=> Coproporphyrin III + 3 Hydrogen peroxide (R04178, EC 1.3.3.15). Catalysed by protoporphyrinogen/coproporphyrinogen III oxidase: hemG.
- Heme <=> Heme O. Heme + H2O + trans,trans-Farnesyl diphosphate <=> Heme O + Diphosphate (R07411, EC 2.5.1.141). Catalysed by heme o synthase: AGRA3207_000617.
- Heme O <=> Heme A. Heme O + H2O + 2 Acceptor <=> Heme A + 2 Reduced acceptor (R07412, EC 1.17.99.9). Catalysed by heme a synthase: AGRA3207_000615.
- L-Serine <=> Pyruvate. L-Serine <=> Pyruvate + Ammonia (R00220, EC 4.3.1.17, 4.3.1.19). Catalysed by L-serine dehydratase: AGRA3207_002555; threonine dehydratase: AGRA3207_001162, AGRA3207_002069.
- L-Serine <=> O-Phospho-L-serine. O-Phospho-L-serine + H2O <=> L-Serine + Orthophosphate (R00582, EC 3.1.3.3). Catalysed by phosphoserine phosphatase: serB (AGRA3207_004291).
- L-Homocysteine <=> L-Methionine. 5-Methyltetrahydrofolate + L-Homocysteine <=> Tetrahydrofolate + L-Methionine (R00946, EC 2.1.1.13). Catalysed by 5-methyltetrahydrofolate--homocysteine methyltransferase: metH (AGRA3207_002146).
- 2-(2'-Methylthio)ethylmalic acid <=> 3-(2'-Methylthio)ethylmalic acid (R08620, EC 4.2.1.170). Catalysed by 3-isopropylmalate/(R)-2-methylmalate dehydratase large subunit: leuC.
- L-Homocysteine <=> L-Methionine. 5-Methyltetrahydropteroyltri-L-glutamate + L-Homocysteine <=> Tetrahydropteroyltri-L-glutamate + L-Methionine (R04405, EC 2.1.1.14). Catalysed by 5-methyltetrahydropteroyltriglutamate--homocysteine methyltransferase: metE (AGRA3207_003263).
- D-Glycerate <=> 2-Phospho-D-glycerate. D-Glycerate + ATP <=> 2-Phospho-D-glycerate + ADP (R08572, EC 2.7.1.165). Catalysed by glycerate 2-kinase: AGRA3207_000581, AGRA3207_006640.
- 2-Phospho-D-glycerate <=> Phosphoenolpyruvate. 2-Phospho-D-glycerate <=> Phosphoenolpyruvate + H2O (R00658, EC 4.2.1.11). Catalysed by enolase 1/2/3: eno (AGRA3207_005700).
- Ammonia <=> L-Glutamine. L-Glutamine + H2O <=> L-Glutamate + Ammonia (R00256, EC 3.5.1.2, 6.3.5.5). Catalysed by carbamoyl-phosphate synthase large subunit: carB; carbamoyl-phosphate synthase small subunit: carA; phosphoribosylformylglycinamidine synthase subunit PurQ / glutaminase: purQ (AGRA3207_003788).
- L-Proline <=> (S)-1-Pyrroline-5-carboxylate. L-Proline + NAD+ <=> (S)-1-Pyrroline-5-carboxylate + NADH + H+ (R01248, EC 1.5.1.2). Catalysed by pyrroline-5-carboxylate reductase: proC (AGRA3207_004691).
- L-Proline <=> (S)-1-Pyrroline-5-carboxylate. L-Proline + NADP+ <=> (S)-1-Pyrroline-5-carboxylate + NADPH + H+ (R01251, EC 1.5.1.2). Catalysed by pyrroline-5-carboxylate reductase: proC.
- ATP + Glycerol <=> ADP + sn-Glycerol 3-phosphate (R00847, EC 2.7.1.30). Catalysed by glycerol kinase: glpK (AGRA3207_000028), glpK (AGRA3207_007571).
- Links sn-Glycerol 3-phosphate and Glycerol. sn-Glycerol 3-phosphate + H2O <=> Glycerol + Orthophosphate (R00841, EC 3.1.3.21). Catalysed by glycerol-1-phosphatase: AGRA3207_000682.
- Links D-Glyceraldehyde and D-Glycerate. D-Glyceraldehyde + NAD+ + H2O <=> D-Glycerate + NADH + H+ (R01752, EC 1.2.1.3). Catalysed by aldehyde dehydrogenase (NAD+): AGRA3207_001914, AGRA3207_005401.
- Phosphatidate <=> CDP-diacylglycerol. CTP + Phosphatidate <=> Diphosphate + CDP-diacylglycerol (R01799, EC 2.7.7.41). Catalysed by phosphatidate cytidylyltransferase: AGRA3207_006306.
- ADP <=> ATP. ATP + NDP <=> ADP + Nucleoside triphosphate (R00331, EC 2.7.4.6). Catalysed by nucleoside-diphosphate kinase: ndk (AGRA3207_001715).
- L-Ornithine <=> L-Glutamate 5-semialdehyde. L-Ornithine + 2-Oxoglutarate <=> L-Glutamate 5-semialdehyde + L-Glutamate (R00667, EC 2.6.1.13). Catalysed by ornithine--oxo-acid transaminase: rocD (AGRA3207_005830).
- N-Methylputrescine <=> 1-Methylpyrrolinium. N-Methylputrescine + Oxygen + H+ <=> 1-Methylpyrrolinium + Hydrogen peroxide + Ammonia (R04027, EC 1.4.3.21). Catalysed by primary-amine oxidase: AGRA3207_002265.
- D-Ribulose 5-phosphate <=> D-Xylulose 5-phosphate (R01529, EC 5.1.3.1). Catalysed by ribulose-phosphate 3-epimerase: rpe (AGRA3207_006820).
- 2-Polyprenyl-6-methoxy-1,4-benzoquinone <=> 2-Polyprenyl-3-methyl-6-methoxy-1,4-benzoquinone. 2-Polyprenyl-6-methoxy-1,4-benzoquinone + S-Adenosyl-L-methionine <=> 2-Polyprenyl-3-methyl-6-methoxy-1,4-benzoquinone + S-Adenosyl-L-homocysteine (R08774). Catalysed by demethylmenaquinone methyltransferase / 2-methoxy-6-polyprenyl-1,4-benzoquinol methylase: AGRA3207_004732.
- D-Fructose 1,6-bisphosphate <=> Glycerone phosphate + D-Glyceraldehyde 3-phosphate (R01068, EC 4.1.2.13). Catalysed by fructose-bisphosphate aldolase, class II: fbaA (AGRA3207_003891).
- D-Glyceraldehyde 3-phosphate <=> 3-Phospho-D-glyceroyl phosphate. D-Glyceraldehyde 3-phosphate + Orthophosphate + NAD+ <=> 3-Phospho-D-glyceroyl phosphate + NADH + H+ (R01061, EC 1.2.1.12). Catalysed by glyceraldehyde 3-phosphate dehydrogenase (phosphorylating): gap (AGRA3207_000644).
- D-Glyceraldehyde 3-phosphate + Sedoheptulose 7-phosphate <=> D-Erythrose 4-phosphate + D-Fructose 6-phosphate. Sedoheptulose 7-phosphate + D-Glyceraldehyde 3-phosphate <=> D-Erythrose 4-phosphate + D-Fructose 6-phosphate (R08575, EC 2.2.1.2). Catalysed by transaldolase: tal (AGRA3207_000619).
- D-Fructose 6-phosphate <=> D-Fructose 1,6-bisphosphate. D-Fructose 1,6-bisphosphate + H2O <=> D-Fructose 6-phosphate + Orthophosphate (R00762, EC 3.1.3.11). Catalysed by fructose-1,6-bisphosphatase II: glpX (AGRA3207_005775).
- NDP-D-mannose <=> NDP-4-oxo-6-deoxy-D-mannose (R11430). Catalysed by NDP-hexose 4,6-dehydratase: AGRA3207_007112.
- 2-Oxoadipate <=> Glutaryl-CoA. 2-Oxoadipate + CoA + NAD+ <=> Glutaryl-CoA + CO2 + NADH + H+ (R01933, EC 1.2.1.-). Catalysed by dihydrolipoyl dehydrogenase: lpdA.
- Indole <=> L-Tryptophan. L-Serine + Indole <=> L-Tryptophan + H2O (R00674, EC 4.2.1.20). Catalysed by tryptophan synthase beta chain: trpB.
- Propanoyl-CoA <=> (S)-Methylmalonyl-CoA. ATP + Propanoyl-CoA + HCO3- <=> ADP + Orthophosphate + (S)-Methylmalonyl-CoA (R01859, EC 6.4.1.3). Catalysed by acetyl-CoA/propionyl-CoA/long-chain acyl-CoA carboxylase, biotin carboxylase, biotin carboxyl carrier protein: AGRA3207_003048, AGRA3207_004554; propionyl-CoA/long-chain acyl-CoA carboxylase carboxyl transferase subunit: AGRA3207_003022; acyl-CoA carboxylase epsilon subunit: AGRA3207_003023.
- Isocitrate <=> Oxalosuccinate. Isocitrate + NADP+ <=> Oxalosuccinate + NADPH + H+ (R01899, EC 1.1.1.42). Catalysed by isocitrate dehydrogenase: AGRA3207_003090.
- Oxalosuccinate <=> 2-Oxoglutarate. Oxalosuccinate <=> 2-Oxoglutarate + CO2 (R00268, EC 1.1.1.42). Catalysed by isocitrate dehydrogenase: AGRA3207_003090.
- (S)-Malate <=> Fumarate. (S)-Malate <=> Fumarate + H2O (R01082, EC 4.2.1.2). Catalysed by fumarate hydratase, class I: AGRA3207_005765; fumarate hydratase, class II: AGRA3207_005763.
- alpha-D-Glucose 6-phosphate <=> beta-D-Glucose 6-phosphate (R02739, EC 5.3.1.9). Catalysed by glucose-6-phosphate isomerase: AGRA3207_000620, AGRA3207_000621.
- D-Glucono-1,5-lactone 6-phosphate <=> 6-Phospho-D-gluconate. D-Glucono-1,5-lactone 6-phosphate + H2O <=> 6-Phospho-D-gluconate (R02035, EC 3.1.1.31). Catalysed by 6-phosphogluconolactonase: pgl (AGRA3207_000625).
- 6-Phospho-D-gluconate <=> D-Ribulose 5-phosphate. 6-Phospho-D-gluconate + NADP+ <=> D-Ribulose 5-phosphate + CO2 + NADPH + H+ (R01528, EC 1.1.1.44). Catalysed by 6-phosphogluconate dehydrogenase: gndA (AGRA3207_007014).
- 6-Phospho-D-gluconate <=> D-Ribulose 5-phosphate. 6-Phospho-D-gluconate + NAD+ <=> D-Ribulose 5-phosphate + CO2 + NADH + H+ (R10221, EC 1.1.1.343). Catalysed by 6-phosphogluconate dehydrogenase: gndA.
- alpha-D-Glucose 6-phosphate <=> beta-D-Fructose 6-phosphate (R02740, EC 5.3.1.9). Catalysed by glucose-6-phosphate isomerase: AGRA3207_000620, AGRA3207_000621.
- alpha-D-Glucose 6-phosphate <=> D-Fructose 6-phosphate (R13199, EC 5.3.1.9). Catalysed by glucose-6-phosphate isomerase: AGRA3207_000620, AGRA3207_000621.
- D-Glucose 6-phosphate <=> D-Glucose. ATP + D-Glucose <=> ADP + D-Glucose 6-phosphate (R00299, EC 2.7.1.2). Catalysed by glucokinase: glk (AGRA3207_001332); glucokinase: AGRA3207_005739, AGRA3207_006762.
- D-Glucose 6-phosphate <=> D-Fructose 6-phosphate (R00771, EC 5.3.1.9). Catalysed by glucose-6-phosphate isomerase: AGRA3207_000620, AGRA3207_000621.
- 1D-myo-Inositol 3-phosphate <=> myo-Inositol. 1D-myo-Inositol 3-phosphate + H2O <=> myo-Inositol + Orthophosphate (R01187, EC 3.1.3.25). Catalysed by myo-inositol-1(or 4)-monophosphatase: AGRA3207_006969.
- myo-Inositol <=> 2,4,6/3,5-Pentahydroxycyclohexanone. myo-Inositol + NAD+ <=> 2,4,6/3,5-Pentahydroxycyclohexanone + NADH + H+ (R01183, EC 1.1.1.18). Catalysed by myo-inositol 2-dehydrogenase / D-chiro-inositol 1-dehydrogenase: AGRA3207_000898.
- Starch <=> D-Glucose 1-phosphate. Starch + Orthophosphate <=> Amylose + D-Glucose 1-phosphate (R02111, EC 2.4.1.1). Catalysed by glycogen phosphorylase: glgP (AGRA3207_006169); 4-alpha-glucanotransferase: malQ (AGRA3207_001834).
- Starch <=> Maltose + Dextrin. Starch <=> Dextrin + Maltose (R02112, EC 3.2.1.1). Catalysed by maltose alpha-D-glucosyltransferase / alpha-amylase: treS (AGRA3207_001021), treS (AGRA3207_006167).
- Maltodextrin <=> Maltose. Maltodextrin + H2O <=> Maltose (R11262, EC 3.2.1.1). Catalysed by maltose alpha-D-glucosyltransferase / alpha-amylase: treS.
- alpha,alpha-Trehalose <=> D-Glucose. alpha,alpha-Trehalose + Orthophosphate <=> D-Glucose + beta-D-Glucose 1-phosphate (R02727, EC 2.4.1.64). Catalysed by alpha,alpha-trehalose phosphorylase: AGRA3207_007012.
- Succinate <=> Succinyl-CoA. ATP + Succinate + CoA <=> ADP + Orthophosphate + Succinyl-CoA (R00405, EC 6.2.1.5). Catalysed by succinyl-CoA synthetase alpha subunit: sucD (AGRA3207_003100); succinyl-CoA synthetase beta subunit: sucC (AGRA3207_003101).
- Succinate <=> Fumarate. Quinone + Succinate <=> Hydroquinone + Fumarate (R02164, EC 1.3.5.1). Catalysed by succinate dehydrogenase flavoprotein subunit: AGRA3207_005806, AGRA3207_005816; succinate dehydrogenase iron-sulfur subunit: AGRA3207_005807, AGRA3207_005815; succinate dehydrogenase cytochrome b subunit: AGRA3207_005817.
- L-Threonine <=> 2-Oxobutanoate. L-Threonine <=> 2-Oxobutanoate + Ammonia (R00996, EC 4.3.1.19). Catalysed by threonine dehydratase: AGRA3207_001162, AGRA3207_002069.
- Penicillin <=> Penicilloic acid. Penicillin + H2O <=> Penicilloic acid (R06363, EC 3.5.2.6). Catalysed by beta-lactamase class A: bla (AGRA3207_002766).
- Cadaverine <=> 5-Aminopentanal. Cadaverine + H2O + Oxygen <=> 5-Aminopentanal + Ammonia + Hydrogen peroxide (R06740, EC 1.4.3.21). Catalysed by primary-amine oxidase: AGRA3207_002265.
- IMP <=> 1-(5'-Phosphoribosyl)-5-formamido-4-imidazolecarboxamide. IMP + H2O <=> 1-(5'-Phosphoribosyl)-5-formamido-4-imidazolecarboxamide (R01127, EC 3.5.4.10). Catalysed by phosphoribosylaminoimidazolecarboxamide formyltransferase / IMP cyclohydrolase: purH (AGRA3207_003096).
- Xanthosine 5'-phosphate <=> Xanthine. Xanthosine 5'-phosphate + Diphosphate <=> Xanthine + 5-Phospho-alpha-D-ribose 1-diphosphate (R02142, EC 2.4.2.8). Catalysed by hypoxanthine phosphoribosyltransferase: hpt (AGRA3207_004639).
- Xanthosine <=> Xanthine. Xanthosine + Orthophosphate <=> Xanthine + alpha-D-Ribose 1-phosphate (R02297, EC 2.4.2.1). Catalysed by purine-nucleoside phosphorylase: AGRA3207_003052.
- Sulfate <=> Adenylyl sulfate. ATP + Sulfate <=> Diphosphate + Adenylyl sulfate (R00529, EC 2.7.7.4). Catalysed by sulfate adenylyltransferase subunit 2: AGRA3207_003384; sulfate adenylyltransferase: cysC (AGRA3207_005688).
- N-Acetylornithine <=> L-Ornithine. N-Acetylornithine + H2O <=> Acetate + L-Ornithine (R00669, EC 3.5.1.16). Catalysed by acetylornithine deacetylase: AGRA3207_006619.
- beta-D-Glucose <=> beta-D-Glucose 6-phosphate. ATP + beta-D-Glucose <=> ADP + beta-D-Glucose 6-phosphate (R01600, EC 2.7.1.2). Catalysed by glucokinase: glk; glucokinase: AGRA3207_005739, AGRA3207_006762.
- Apo-[acyl-carrier protein] <=> Acyl-carrier protein. CoA + Apo-[acyl-carrier protein] <=> Adenosine 3',5'-bisphosphate + Acyl-carrier protein (R01625, EC 2.7.8.7). Catalysed by enterobactin synthetase component D / holo-[acyl-carrier protein] synthase: AGRA3207_000080.
- alpha-D-Glucose <=> alpha-D-Glucose 6-phosphate. ATP + alpha-D-Glucose <=> ADP + alpha-D-Glucose 6-phosphate (R01786, EC 2.7.1.2). Catalysed by glucokinase: glk; glucokinase: AGRA3207_005739, AGRA3207_006762.
- N-Acetylornithine <=> N-Acetyl-L-glutamate 5-semialdehyde. N-Acetylornithine + 2-Oxoglutarate <=> N-Acetyl-L-glutamate 5-semialdehyde + L-Glutamate (R02283, EC 2.6.1.11). Catalysed by acetylornithine/N-succinyldiaminopimelate aminotransferase: AGRA3207_000699.
- Prunasin <=> Mandelonitrile. Prunasin + H2O <=> Mandelonitrile + D-Glucose (R02558, EC 3.2.1.21). Catalysed by beta-glucosidase: AGRA3207_003355; beta-glucosidase: AGRA3207_004321.
- Prunasin <=> Amygdalin. Prunasin + D-Glucose <=> Amygdalin + H2O (R02985, EC 3.2.1.21). Catalysed by beta-glucosidase: AGRA3207_003355; beta-glucosidase: AGRA3207_004321.
- (S)-3-Hydroxybutanoyl-CoA <=> Crotonoyl-CoA. (S)-3-Hydroxybutanoyl-CoA <=> Crotonoyl-CoA + H2O (R03026, EC 4.2.1.17). Catalysed by enoyl-CoA hydratase: AGRA3207_005961.
- Links (S)-2-Methylbutanoyl-CoA and CoA. (S)-2-Methylbutanoyl-CoA + Enzyme N6-(dihydrolipoyl)lysine <=> CoA + [Dihydrolipoyllysine-residue (2-methylpropanoyl)transferase] S-(2-methylbutanoyl)dihydrolipoyllysine (R03174, EC 2.3.1.168). Catalysed by 2-oxoisovalerate dehydrogenase E2 component (dihydrolipoyl transacylase): AGRA3207_003797, AGRA3207_005326.
- 5-Phosphoribosylamine <=> 5'-Phosphoribosylglycinamide. ATP + 5-Phosphoribosylamine + Glycine <=> ADP + Orthophosphate + 5'-Phosphoribosylglycinamide (R04144, EC 6.3.4.13). Catalysed by phosphoribosylamine---glycine ligase: purD (AGRA3207_003905).
- 5'-Phosphoribosylglycinamide <=> 5'-Phosphoribosyl-N-formylglycinamide. 10-Formyltetrahydrofolate + 5'-Phosphoribosylglycinamide <=> Tetrahydrofolate + 5'-Phosphoribosyl-N-formylglycinamide (R04325, EC 2.1.2.2). Catalysed by phosphoribosylglycinamide formyltransferase 1: AGRA3207_003097.
- 5'-Phosphoribosyl-N-formylglycinamide <=> 2-(Formamido)-N1-(5'-phosphoribosyl)acetamidine. ATP + 5'-Phosphoribosyl-N-formylglycinamide + L-Glutamine + H2O <=> ADP + Orthophosphate + 2-(Formamido)-N1-(5'-phosphoribosyl)acetamidine + L-Glutamate (R04463, EC 6.3.5.3). Catalysed by phosphoribosylformylglycinamidine synthase subunit PurS: purS (AGRA3207_003790); phosphoribosylformylglycinamidine synthase subunit PurQ / glutaminase: purQ; phosphoribosylformylglycinamidine synthase subunit PurL: purL (AGRA3207_003787).
- 5-Carboxyamino-1-(5-phospho-D-ribosyl)imidazole <=> 1-(5-Phospho-D-ribosyl)-5-amino-4-imidazolecarboxylate (R07405, EC 5.4.99.18). Catalysed by 5-(carboxyamino)imidazole ribonucleotide mutase: purE (AGRA3207_003008).
- 1-(5-Phospho-D-ribosyl)-5-amino-4-imidazolecarboxylate <=> 1-(5'-Phosphoribosyl)-5-amino-4-(N-succinocarboxamide)-imidazole. ATP + 1-(5-Phospho-D-ribosyl)-5-amino-4-imidazolecarboxylate + L-Aspartate <=> ADP + Orthophosphate + 1-(5'-Phosphoribosyl)-5-amino-4-(N-succinocarboxamide)-imidazole (R04591, EC 6.3.2.6). Catalysed by phosphoribosylaminoimidazole-succinocarboxamide synthase: AGRA3207_003908.
- 1-(5'-Phosphoribosyl)-5-amino-4-imidazolecarboxamide <=> 1-(5'-Phosphoribosyl)-5-formamido-4-imidazolecarboxamide. 10-Formyltetrahydrofolate + 1-(5'-Phosphoribosyl)-5-amino-4-imidazolecarboxamide <=> Tetrahydrofolate + 1-(5'-Phosphoribosyl)-5-formamido-4-imidazolecarboxamide (R04560, EC 2.1.2.3). Catalysed by phosphoribosylaminoimidazolecarboxamide formyltransferase / IMP cyclohydrolase: purH.
- (2S,3S)-3-Hydroxy-2-methylbutanoyl-CoA <=> 2-Methylbut-2-enoyl-CoA. (2S,3S)-3-Hydroxy-2-methylbutanoyl-CoA <=> 2-Methylbut-2-enoyl-CoA + H2O (R04204, EC 4.2.1.17). Catalysed by enoyl-CoA hydratase: AGRA3207_005961.
- 2-Octaprenyl-6-methoxy-1,4-benzoquinone <=> 2-Octaprenyl-3-methyl-6-methoxy-1,4-benzoquinone. 2-Octaprenyl-6-methoxy-1,4-benzoquinone + S-Adenosyl-L-methionine <=> 2-Octaprenyl-3-methyl-6-methoxy-1,4-benzoquinone + S-Adenosyl-L-homocysteine (R04990). Catalysed by demethylmenaquinone methyltransferase / 2-methoxy-6-polyprenyl-1,4-benzoquinol methylase: AGRA3207_004732.
- 3,5-Dihydroxy-phenylglycine <=> 3,5-Dihydroxyphenylglyoxylate. 3,5-Dihydroxy-phenylglycine + 2-Oxoglutarate <=> 3,5-Dihydroxyphenylglyoxylate + L-Glutamate (R06634, EC 2.6.1.103). Catalysed by (S)-3,5-dihydroxyphenylglycine transaminase: AGRA3207_002323.
- Diplopterol <=> Squalene. Squalene + H2O <=> Diplopterol (R07323, EC 4.2.1.129). Catalysed by squalene-hopene/tetraprenyl-beta-curcumene cyclase: shc (AGRA3207_001324).
- Butanoyl-CoA <=> Crotonoyl-CoA. Butanoyl-CoA + NADP+ <=> Crotonoyl-CoA + NADPH + H+ (R09738, EC 1.3.1.86). Catalysed by crotonyl-CoA reductase: ccrA (AGRA3207_004337).
- dTDP-6-deoxy-beta-L-talose <=> dTDP-L-rhamnose (R10279, EC 5.1.3.25). Catalysed by dTDP-L-rhamnose 4-epimerase: AGRA3207_000370.
- Very-long-chain acyl-CoA <=> Very-long-chain alpha-carboxyacyl-CoA. ATP + Very-long-chain acyl-CoA + HCO3- <=> ADP + Orthophosphate + Very-long-chain alpha-carboxyacyl-CoA (R13256, EC 6.4.1.-). Catalysed by acetyl-CoA/propionyl-CoA/long-chain acyl-CoA carboxylase, biotin carboxylase, biotin carboxyl carrier protein: AGRA3207_003048, AGRA3207_004554; propionyl-CoA/long-chain acyl-CoA carboxylase carboxyl transferase subunit: AGRA3207_003022; acyl-CoA carboxylase epsilon subunit: AGRA3207_003023.
- Links Very-long-chain acyl-[acyl-carrier protein] and Very-long-chain trans-2-enoyl-[acyl-carrier protein]. Very-long-chain acyl-[acyl-carrier protein] + NAD+ <=> Very-long-chain trans-2-enoyl-[acyl-carrier protein] + NADH + H+ (R13265, EC 1.3.1.118). Catalysed by meromycolic acid enoyl-[acyl-carrier protein] reductase: fabI.
- UDP-glucose <=> D-Glucose 1-phosphate. UTP + D-Glucose 1-phosphate <=> Diphosphate + UDP-glucose (R00289, EC 2.7.7.9). Catalysed by UTP--glucose-1-phosphate uridylyltransferase: galU (AGRA3207_005526).
- D-Fructose <=> D-Fructose 6-phosphate. ATP + D-Fructose <=> ADP + D-Fructose 6-phosphate (R00760, EC 2.7.1.4). Catalysed by fructokinase: AGRA3207_004812.
- alpha,alpha'-Trehalose 6-phosphate <=> alpha,alpha-Trehalose. alpha,alpha'-Trehalose 6-phosphate + H2O <=> alpha,alpha-Trehalose + Orthophosphate (R02778, EC 3.1.3.12). Catalysed by trehalose 6-phosphate phosphatase: otsB (AGRA3207_005342).
- (S)-3-Methyl-2-oxopentanoic acid + Enzyme N6-(lipoyl)lysine <=> [Dihydrolipoyllysine-residue (2-methylpropanoyl)transferase] S-(2-methylbutanoyl)dihydrolipoyllysine + CO2 (R04225, EC 1.2.4.4). Catalysed by 2-oxoisovalerate dehydrogenase E1 component subunit alpha: pdhA (AGRA3207_003795), pdhA (AGRA3207_005324).
- Enzyme N6-(dihydrolipoyl)lysine + NAD+ <=> Enzyme N6-(lipoyl)lysine + NADH + H+ (R07618, EC 1.8.1.4). Catalysed by dihydrolipoyl dehydrogenase: lpdA.
- Long-chain acyl-[acyl-carrier protein] + NAD+ <=> Long-chain trans-2-enoyl-[acyl-carrier protein] + NADH + H+ (R13261, EC 1.3.1.118). Catalysed by meromycolic acid enoyl-[acyl-carrier protein] reductase: fabI.

[Other genes on the map]
- ppdK (AGRA3207_006540): pyruvate, orthophosphate dikinase [K01006; EC 2.7.9.1]
- AGRA3207_003396: [LysW]-aminoadipate kinase [K05828; EC 2.7.2.17, 2.7.2.19]
- argC (AGRA3207_003395): [amino group carrier protein]-6-phospho-L-2-aminoadipate/5-phospho-L-glutamate reductase [K05829; EC 1.2.1.103, 1.2.1.106]
- egtC (AGRA3207_006137): gamma-glutamyl hercynylcysteine S-oxide hydrolase [K07008; EC 3.5.1.118]

Name of this pathway: Biosynthesis of secondary metabolites - Actinomadura graeca
KEGG pathway agra01110

[Modules complete in this genome]
- Valine/isoleucine biosynthesis, pyruvate => valine / 2-oxobutanoate => isoleucine (M00019)
- Tryptophan biosynthesis, chorismate => tryptophan (M00023)
- C10-C20 isoprenoid biosynthesis, bacteria (M00364)
- C10-C20 isoprenoid biosynthesis, archaea (M00365)
- Glyoxylate cycle (M00012)
- C5 isoprenoid biosynthesis, non-mevalonate pathway (M00096)
- Leucine biosynthesis, 2-oxoisovalerate => 2-oxoisocaproate (M00432)
- dTDP-L-Rha biosynthesis, Glc-1P => dTDP-L-Rha (M00793)
- Ornithine-ammonia cycle (M00978)
